Cardiolipin Biosynthesis CL(8:0/10:0/21:0/a-21:0) (SMP0226475)

Organism: Homo sapiens
Category: Metabolite Pathway / Metabolic

Description:
Cardiolipin (CL) is an important component of the inner mitochondrial membrane where it constitutes about 20% of the total lipid composition. It is essential for the optimal function of numerous enzymes that are involved in mitochondrial energy metabolism (Wikipedia). Cardiolipin biosynthesis occurs mainly in the mitochondria, but there also exists an alternative synthesis route for CDP-diacylglycerol that takes place in the endoplasmic reticulum. This second route may supplement this pathway. All membrane-localized enzymes are coloured dark green in the image. First, dihydroxyacetone phosphate (or glycerone phosphate) from glycolysis is used by the cytosolic enzyme glycerol-3-phosphate dehydrogenase [NAD(+)] to synthesize sn-glycerol 3-phosphate. Second, the mitochondrial outer membrane enzyme glycerol-3-phosphate acyltransferase esterifies an acyl-group to the sn-1 position of sn-glycerol 3-phosphate to form 1-acyl-sn-glycerol 3-phosphate (lysophosphatidic acid or LPA). Third, the enzyme 1-acyl-sn-glycerol-3-phosphate acyltransferase converts LPA into phosphatidic acid (PA or 1,2-diacyl-sn-glycerol 3-phosphate) by esterifying an acyl-group to the sn-2 position of the glycerol backbone. PA is then transferred to the inner mitochondrial membrane to continue cardiolipin synthesis. Fourth, magnesium-dependent phosphatidate cytidylyltransferase catalyzes the conversion of PA into CDP-diacylglycerol. Fifth, CDP-diacylglycerol--glycerol-3-phosphate 3-phosphatidyltransferase synthesizes phosphatidylglycerophosphate (PGP). Sixth, phosphatidylglycerophosphatase and protein-tyrosine phosphatase dephosphorylates PGP to form phosphatidylglycerol (PG). Last, cardiolipin synthase catalyzes the synthesis of cardiolipin by transferring a phosphatidyl group from a second CDP-diacylglycerol to PG. It requires a divalent metal cation cofactor.

References:
PMID 16678169, PMID 21173190, PMID 22409430, PMID 16460752, PMID 24549054, PMID 7772607, PMID 14702039, PMID 17974005